Limonene and pinene degradation in Staphylococcus aureus (strain COL)
Subsystem of Path2Models BMID000000141660, a genome-scale metabolic model of Staphylococcus aureus (strain COL). It holds 1 reaction and 3 genes.
The model assigns no subsystems; reactions are grouped by the KEGG pathway of their KEGG reaction, so a group may be only a fragment of its pathway. Arrows are two-way because the pipeline did not curate directions.

- H2O + perillyl aldehyde + NAD(+) <-> 2 H(+) + NADH(2-) + perillate in the intracellular. Aldehyde:NAD+ oxidoreductase (EC 1.2.1.3), encoded by SACOL0154 or SACOL1984 or SACOL2114. KEGG R06366.

Genes: SACOL0154, SACOL1984, SACOL2114